One subsystem of 34062.31 (emmamglass/Bacterial_Pathogens_GENRE_Database), a genome-scale metabolic model of Faucicola osloensis: 72 reactions and 102 genes.
The model file names no subsystems; reactions are grouped by the subsystem or pathway that their identifiers have in BiGG, VMH, KEGG or MetaCyc, so a group may be only a fragment of its pathway.
Identifiers like mos:AXE82_09330 are KEGG genes, often of other species, which seem to stand in for this genome's matching genes.

reaction | equation | compartment | EC | gene rule | PMID
ATP:IDP phosphotransferase | IDP + ATP <=> ITP + ADP | cytosol | 2.7.4.6 | mos:AXE82_09330 | -
Inosine 5'-triphosphate pyrophosphohydrolase | H2O + ITP => PPi + 2 H+ + IMP | cytosol | 3.6.1.-, 3.6.1.19, 3.6.1.8 | gct:GC56T3_0826 or pbq:C3V37_07720 or mos:AXE82_06260 | -
5'-AMP nucleotidase | IMP + H2O <=> Inosine + Phosphate | cytosol | 3.1.3.5, 3.1.3.99 | mdv:C5Q96_06450 or mos:AXE82_06475 | -
ADENYLOSUCCINATE-SYNTHASE-RXN | GTP + L-Aspartate + IMP => Phosphate + GDP + 2 H+ + Adenylosuccinate | cytosol | 6.3.4.4 | mos:AXE82_00800 | -
6-N-(1,2-dicarboxyethyl)AMP AMP-lyase | Adenylosuccinate <=> AMP + Fumarate | cytosol | 4.3.2.2 | bhm:D558_2621 or mos:AXE82_02360 | -
6-N-(1,2-Dicarboxyethyl)Amp Amp-Lyase | SAICAR <=> Fumarate + AICAR | cytosol | 4.3.2.2 | bhm:D558_2621 or mos:AXE82_02360 | -
10-Formyltetrahydrofolate:5'-phosphoribosyl-5-amino-4- | 10-Formyltetrahydrofolate + AICAR <=> FAICAR + Tetrahydrofolate | cytosol | 2.1.2.3 | mos:AXE82_00385 | -
Phosphoribosylglycinamide Formyltransferase | 10-Formyltetrahydrofolate + GAR <=> H+ + Tetrahydrofolate + N-Formyl-GAR | cytosol | 2.1.2.2 | mos:AXE82_04095 | -
Phosphoribosylformylglycinamidine Synthase | N-Formyl-GAR + H2O + ATP + L-Glutamine => 5'-Phosphoribosylformylglycinamidine + ADP + Phosphate + L-Glutamate + H+ | cytosol | 6.3.5.3 | mos:AXE82_06555 or hco:LOKO_01542 | -
Phosphoribosylformylglycinamidine Cyclo-Ligase | ATP + 5'-Phosphoribosylformylglycinamidine <=> ADP + Phosphate + H+ + AIR | cytosol | 6.3.3.1 | mos:AXE82_04090 | -
5-Amino-1-(5-Phospho-D-Ribosyl)Imidazole:Carbon-Dioxide Ligase (Adp-Forming) | AIR + ATP + H2CO3 => 5-phosphoribosyl-5-carboxyaminoimidazole + ADP + Phosphate + 2 H+ | cytosol | 6.3.4.18 | mos:AXE82_05060 | -
IMP 1,2-hydrolase (decyclizing) | FAICAR => H2O + IMP | cytosol | 2.1.2.3, 3.5.4.10 | mos:AXE82_00385 | -
IMP dehydrogenase | H2O + NAD + IMP <=> NADH + H+ + XMP | cytosol | 1.1.1.205 | mos:AXE82_00840 | -
Xanthosine 5'-Phosphate Phosphohydrolase | XMP + H2O => Xanthosine + Phosphate | cytosol | 3.1.3.5 | mdv:C5Q96_06450 or mos:AXE82_06475 | -
Gmp Synthetase | ATP + NH3 + XMP => PPi + AMP + 3 H+ + GMP | cytosol | 6.3.4.1, 6.3.5.2 | mos:AXE82_07125 | -
5'-AMP nucleotidase | H2O + GMP <=> Guanosine + Phosphate | cytosol | 3.1.3.5 | mdv:C5Q96_06450 or mos:AXE82_06475 | -
Guanylate Kinase | ATP + H+ + GMP <=> ADP + GDP | cytosol | 2.7.4.8 | aac:Aaci_0066 or mos:AXE82_10715 | -
GMP synthase | H2O + ATP + L-Glutamine + XMP => PPi + AMP + L-Glutamate + 3 H+ + GMP | cytosol | 6.3.5.2 | mos:AXE82_07125 | -
ATP:ADP phosphatransferase | => | several | - | mos:AXE82_09330 | - Closed in the default model.
Gdp Phosphotransferase | GDP + ATP <=> GTP + ADP | cytosol | 2.7.4.6 | mos:AXE82_09330 | -
Atp:Didp Phosphotransferase | dIDP + ATP <=> dITP + ADP | cytosol | 2.7.4.6 | mos:AXE82_09330 | -
2'-Deoxyinosine-5'-triphosphate pyrophosphohydrolase | H2O + dITP => dIMP + PPi + 2 H+ | cytosol | 3.6.1.-, 3.6.1.19 | gct:GC56T3_0826 or pbq:C3V37_07720 or mos:AXE82_06260 | -
Sulfate Adenylyltransferase | APS + PPi => Sulfate + ATP | cytosol | 2.7.7.4 | vsh:BSZ05_08110 or alus:STSP2_01044 or cpas:Clopa_4340 or mtea:DK419_27425 or maqu:Maq22A_c18930 or nio:NITINOP_1277 or mos:AXE82_01665 | -
Adenylate Cyclase, Nucleus | ATP => cAMP + PPi + H+ | cytosol | 4.6.1.1 | dsf:UWK_00157 or thn:NK55_02125 or mtun:MTUNDRAET4_0115 or metu:GNH96_04860 or rhz:RHPLAN_22740 or oac:Oscil6304_5106 or bof:FQV39_14950 or lbo:LBWT_16550 or pser:ABRG53_0221 or mos:AXE82_02620 or arp:NIES39_E02730 or rhl:LPU83_pLPU83d0820 or lfs:HFV01_24045 or aba:Acid345_2395 | -
Adenosine 3',5'-Phosphate 5'-Nucleotidohydrolase, Nucleus | H2O + cAMP => AMP + H+ | cytosol | 3.1.4.17, 3.1.4.53 | mos:AXE82_06970 or ccoh:SAMEA4530647_0482 | -
Guanylate Cyclase, Nucleus | GTP => cGMP + PPi + H+ | cytosol | 4.6.1.1, 4.6.1.2 | dsf:UWK_00157 or thn:NK55_02125 or mtun:MTUNDRAET4_0115 or metu:GNH96_04860 or rhz:RHPLAN_22740 or oac:Oscil6304_5106 or bof:FQV39_14950 or lbo:LBWT_16550 or pser:ABRG53_0221 or mos:AXE82_02620 or arp:NIES39_E02730 or rhl:LPU83_pLPU83d0820 or lfs:HFV01_24045 or aba:Acid345_2395 | -
Polyribonucleotide:Phosphate Guanylyltransferase | Phosphate => GDP | cytosol | 2.7.7.8 | mos:AXE82_08460 | -
Polyribonucleotide:Phosphate Adenylyltransferase | Phosphate => ADP | cytosol | 2.7.7.8 | mos:AXE82_08460 | -
Diphosphate 5-Phospho-Alpha-D-Ribosyltransferase | Guanine + PRPP => GMP + PPi + H+ | cytosol | 2.4.2.22, 2.4.2.7, 2.4.2.8 | mos:AXE82_01260 or syf:Synpcc7942_2454 or mos:AXE82_01600 | -
1-(5'-Phosphoribosyl)-5-Amino-4-Imidazolecarboxamide:Pyrophosphate Phosphoribosyltransferase | 5-Amino-4-imidazolecarboxyamide + PRPP => AICAR + PPi + H+ | cytosol | 2.4.2.7 | mos:AXE82_01260 or syf:Synpcc7942_2454 | -
Deoxyadenosine 5'-Triphosphate:Dna Deoxynucleotidyltransferase (Dna-Directed) | PPi => dATP | cytosol | 2.7.7.7 | mos:AXE82_03245 or mos:AXE82_02255 or mos:AXE82_06850 or mos:AXE82_07235 or rhq:IM25_13005 or baro:B11Cv2_013090 or mos:AXE82_10430 or atm:ANT_22240 or rrd:RradSPS_0202 or mos:AXE82_09345 or reb:XU06_18975 or mos:AXE82_08785 or baph:IX46_02485 or mos:AXE82_10250 or mos:AXE82_05350 or sma:SAVERM_2004 or mesp:C1M53_11155 | -
Dadp Phosphotransferase | dADP + ATP <=> dATP + ADP | cytosol | 2.7.4.6 | mos:AXE82_09330 | -
Deoxyguanosine 5'-Triphosphate:Dna Deoxynucleotidyltransferase (Dna-Directed) | PPi => dGTP | cytosol | 2.7.7.7 | mos:AXE82_03245 or mos:AXE82_02255 or mos:AXE82_06850 or mos:AXE82_07235 or rhq:IM25_13005 or baro:B11Cv2_013090 or mos:AXE82_10430 or atm:ANT_22240 or rrd:RradSPS_0202 or mos:AXE82_09345 or reb:XU06_18975 or mos:AXE82_08785 or baph:IX46_02485 or mos:AXE82_10250 or mos:AXE82_05350 or sma:SAVERM_2004 or mesp:C1M53_11155 | -
Dgdp Phosphotransferase | dGDP + ATP <=> dGTP + ADP | cytosol | 2.7.4.6 | mos:AXE82_09330 | -
dGTP triphosphohydrolase | H2O + dGTP <=> Deoxyguanosine + H+ + Triphosphate | cytosol | 3.1.5.1 | mos:AXE82_02210 or mmw:Mmwyl1_1403 | -
2'-Deoxyguanosine 5'-triphosphate diphosphohydrolase | H2O + dGTP => PPi + 2 H+ + dGMP | cytosol | 3.6.1.-, 3.6.1.19 | gct:GC56T3_0826 or pbq:C3V37_07720 or mos:AXE82_06260 | -
2'-Deoxyguanosine 5'-monophosphate phosphohydrolase | dGMP + H2O => Phosphate + Deoxyguanosine | cytosol | 3.1.3.5 | mdv:C5Q96_06450 or mos:AXE82_06475 | -
Dgmp Phosphotransferase | ATP + H+ + dGMP <=> ADP + dGDP | cytosol | 2.7.4.12, 2.7.4.8 | aac:Aaci_0066 or mos:AXE82_10715 | -
2'-Deoxyguanosine 5'-diphosphate:oxidized-thioredoxin | GDP + trdrd <=> H2O + dGDP + trdox | cytosol | 1.17.4.1 | mos:AXE82_02460 or mos:AXE82_02605 | -
2'-Deoxyadenosine 5'-diphosphate:oxidized-thioredoxin | ADP + trdrd <=> H2O + dADP + trdox | cytosol | 1.17.4.1 | mos:AXE82_02460 or mos:AXE82_02605 | -
Atp:Damp Phosphotransferase | ATP + H+ + dAMP <=> ADP + dADP | cytosol | 2.7.4.11, 2.7.4.3 | mos:AXE82_02165 | -
5'-Nucleotidase | H2O + AMP => Adenosine + Phosphate | cytosol | 3.1.3.5 | mdv:C5Q96_06450 or mos:AXE82_06475 | -
Purine Nucleoside Phosphorylase | Phosphate + Adenosine <=> Adenine + Ribose 1-phosphate | cytosol | 2.4.2.1 | mos:AXE82_00870 | -
ADENPRIBOSYLTRAN-RXN | PRPP + Adenine => PPi + AMP + H+ | cytosol | 2.4.2.7, 2.4.2.8 | mos:AXE82_01260 or syf:Synpcc7942_2454 or mos:AXE82_01600 | -
Adenine aminohydrolase | H2O + H+ + Adenine <=> NH3 + HYXN | cytosol | 3.5.4.2 | nei:BG910_05515 | -
Hypoxanthine:Nad+ Oxidoreductase | HYXN + H2O + NAD <=> NADH + H+ + XAN | cytosol | 1.17.1.4 | mos:AXE82_06610 or mos:AXE82_06620 or mos:AXE82_06615 or bsu:BSU32510 | -
Xanthine Dehydrogenase | XAN + H2O + NAD <=> NADH + H+ + Urate | cytosol | 1.1.1.204, 1.17.1.4 | mos:AXE82_06610 or mos:AXE82_06620 or mos:AXE82_06615 or bsu:BSU32510 | -
Urate,Nadh:Oxygen Oxidoreductase (5-Hydroxyisourate Forming) | Urate + NADH + O2 + H+ => 5-Hydroxyisourate + H2O + NAD | cytosol | 1.14.13.113 | kgy:EHF36_08190 | -
Xanthosine:Orthophosphate Ribosyltransferase | XAN + Ribose 1-phosphate => Phosphate + Xanthosine | cytosol | 2.4.2.-, 2.4.2.1 | mos:AXE82_00870 | -
Xmp:Pyrophosphate Phosphoribosyltransferase | PRPP + XAN => PPi + H+ + XMP | cytosol | 2.4.2.22, 2.4.2.8 | mos:AXE82_01600 | -
Inosine:Phosphate Alpha-D-Ribosyltransferase | HYXN + Ribose 1-phosphate => Phosphate + Inosine | cytosol | 2.4.2.1, 2.4.2.15 | mos:AXE82_00870 | -
Hypoxanthine Phosphoribosyltransferase | PRPP + HYXN => PPi + H+ + IMP | cytosol | 2.4.2.8 | mos:AXE82_01600 | -
AMP phosphoribohydrolase | H2O + AMP <=> ribose-5-phosphate + Adenine | cytosol | 3.2.2.4 | - | -
Purine Nucleoside Phosphorylase | Guanine + Ribose 1-phosphate => Phosphate + Guanosine | cytosol | 2.4.2.1, 2.4.2.15 | mos:AXE82_00870 | -
2'-Deoxyadenosine 5'-monophosphate phosphohydrolase | dAMP + H2O => Deoxyadenosine + Phosphate | cytosol | 3.1.3.5 | mdv:C5Q96_06450 or mos:AXE82_06475 | -
Adenylylsulfate Kinase | ATP + APS <=> 3-phosphoadenylylsulfate + ADP + H+ | cytosol | 2.7.1.25 | alus:STSP2_01044 or cpas:Clopa_4340 or nio:NITINOP_1277 | -
3.6.4.9-RXN | H2O + ATP => ADP + Phosphate + H+ | cytosol | 3.6.1.15, 3.6.1.3, 3.6.1.5 | cki:Calkr_2296 or mos:AXE82_00410 or nwr:E3U44_12035 or cpas:Clopa_3989 or mos:AXE82_11405 or gps:C427_1952 or rub:GBA63_18945 or mos:AXE82_08880 or mmet:MCMEM_1083 | -
APS:ATP adenylyltransferase | ATP + APS => AppppA + Sulfate + H+ | cytosol | 2.7.7.53 | acto:C3V41_07755 | -
Bis(5'-Nucleosyl)-Tetraphosphatase (Symmetrical) | H2O + AppppA <=> 2 ADP | cytosol | 3.6.1.41 | mos:AXE82_10225 or bli:BL05112 | -
ADP:ATP adenylyltransferase | ATP + ADP => Phosphate + H+ + AppppA | cytosol | 2.7.7.53 | acto:C3V41_07755 | -
AMP polynucleotidylexotransferase | PPi => ATP | cytosol | 2.7.7.19, 2.7.7.48, 2.7.7.6 | mos:AXE82_09580 or mos:AXE82_09585 or mos:AXE82_10175 or coo:CCU_27490 or mos:AXE82_04260 | -
Gtp:Rna Guanylyltransferase (Dna-Directed) | PPi => GTP | cytosol | 2.7.7.48, 2.7.7.6 | mos:AXE82_09580 or mos:AXE82_09585 or mos:AXE82_10175 or coo:CCU_27490 or mos:AXE82_04260 | -
Gtp Diphosphokinase | ATP + GTP <=> AMP + 2 H+ + Guanosine 5'-triphosphate,3'-diphosphate | cytosol | 2.7.6.5 | mos:AXE82_04585 or mos:AXE82_10170 | -
Guanosine-5'-Triphosphate,3'-Diphosphate Pyrophosphatase | Guanosine 5'-triphosphate,3'-diphosphate + H2O => Guanosine 3',5'-bis(diphosphate) + Phosphate + H+ | cytosol | 3.6.1.11, 3.6.1.40 | mos:AXE82_05140 or dsf:UWK_01588 or tav:G4V39_10830 or tid:Thein_0147 | -
Guanosine-3',5'-bis(diphosphate) 3'-pyrophosphohydrolase | H2O + Guanosine 3',5'-bis(diphosphate) => PPi + GDP | cytosol | 3.1.7.2 | mos:AXE82_10170 | -
XTP pyrophosphohydrolase | XTP + H2O => PPi + 2 H+ + XMP | cytosol | 3.6.1.-, 3.6.1.19, 3.6.1.66 | gct:GC56T3_0826 or pbq:C3V37_07720 or mos:AXE82_06260 | -
GTP diphosphohydrolase (diphosphate-forming) | H2O + GTP => PPi + 2 H+ + GMP | cytosol | 3.6.1.19, 3.6.1.8 | gct:GC56T3_0826 or pbq:C3V37_07720 or mos:AXE82_06260 | -
Glutamine Ribosylpyrophosphate 5-Phosphate Amidotransferase | H2O + L-Glutamine + PRPP => 5-Phosphoribosylamine + PPi + L-Glutamate + H+ | cytosol | 2.4.2.14 | mos:AXE82_01125 | -
Phosphoribosylglycinamide Synthetase | ATP + Glycine + 5-Phosphoribosylamine => ADP + Phosphate + H+ + GAR | cytosol | 6.3.4.13 | mos:AXE82_00910 | -
Phosphoribosylaminoimidazole-Succinocarboxamide Synthetase | 5'-Phosphoribosyl-4-carboxy-5-aminoimidazole + ATP + L-Aspartate => ADP + Phosphate + 2 H+ + SAICAR | cytosol | 6.3.2.6 | mos:AXE82_08660 | -
5-carboxyamino-1-(5-phospho-D-ribosyl)imidazole carboxymutase | 5'-Phosphoribosyl-4-carboxy-5-aminoimidazole => H+ + 5-phosphoribosyl-5-carboxyaminoimidazole | cytosol | 5.4.99.18 | mos:AXE82_08750 | -
Adenylokinase | ATP + AMP + H+ <=> 2 ADP | cytosol | 2.7.4.3 | mos:AXE82_02165 | -

Subsystem: Purine metabolism